Pseudomonas_E_sp__S8_bc07__testmultiplegenomes_RAST_fbamodel_SEED_model (TheMEMOLab/SalmonMicrobialGenomeAtlas_SMGA): Biotin metabolism
Organism: an organism or community that the file does not name
6 reactions and 5 genes.
The model file names no subsystems; reactions are grouped by the subsystem or pathway that their identifiers have in BiGG, VMH, KEGG or MetaCyc, so a group may be only a fragment of its pathway.

- ATP + BIOT → PPi + Biotinyl-5-AMP in the cytosol_0. Biotin:CoA ligase (AMP-forming) (EC 6.2.1.11, 6.3.4.10, 6.3.4.11), encoded by Pseudomonas_E_sp._S8_bc07__testmultiplegenomes.RAST.CDS.5213.
- Biotinyl-5-AMP + Apo-[carboxylase] ⇌ AMP + H+ + Holo-[carboxylase] in the cytosol_0. Biotinyl-5'-AMP:apo-[carboxylase] ligase (AMP-forming) (EC 6.3.4.10, 6.3.4.11, 6.3.4.15), encoded by Pseudomonas_E_sp._S8_bc07__testmultiplegenomes.RAST.CDS.5213.
- L-Alanine + H+ + Pimeloyl-CoA → CoA + CO2 + 8-Amino-7-oxononanoate in the cytosol_0. 6 Carboxyhexanoyl CoA L alanine C carboxyhexanoyltransferase decarboxylating (EC 2.3.1.47), encoded by Pseudomonas_E_sp._S8_bc07__testmultiplegenomes.RAST.CDS.5124.
- S-Adenosyl-L-methionine + 8-Amino-7-oxononanoate ⇌ 7-8-Diaminononanoate + S-Adenosyl-4-methylthio-2-oxobutanoate in the cytosol_0. S-Adenosyl-L-methionine:8-amino-7-oxononanoate aminotransferase (EC 2.6.1.62), encoded by Pseudomonas_E_sp._S8_bc07__testmultiplegenomes.RAST.CDS.4982.
- ATP + CO2 + 7-8-Diaminononanoate → ADP + Phosphate + 3 H+ + Dethiobiotin in the cytosol_0. 7,8-Diaminononanoate:carbon-dioxide cyclo-ligase (EC 6.3.3.3), encoded by Pseudomonas_E_sp._S8_bc07__testmultiplegenomes.RAST.CDS.5127.
- H2O + O-[S-(6-methoxycarbonylhexanoyl)pantetheine-4'-phosphoryl]-L-serine(1-) residue ⇌ Methanol + 7-Hydroxy-7-oxoheptanoyl-[acyl-carrier protein] in the cytosol_0. pimelyl acyl carrier protein methyl ester hydrolase (EC 3.1.1.85), encoded by Pseudomonas_E_sp._S8_bc07__testmultiplegenomes.RAST.CDS.5125.

Genes: Pseudomonas_E_sp._S8_bc07__testmultiplegenomes.RAST.CDS.5213, Pseudomonas_E_sp._S8_bc07__testmultiplegenomes.RAST.CDS.4982, Pseudomonas_E_sp._S8_bc07__testmultiplegenomes.RAST.CDS.5127, Pseudomonas_E_sp._S8_bc07__testmultiplegenomes.RAST.CDS.5124, Pseudomonas_E_sp._S8_bc07__testmultiplegenomes.RAST.CDS.5125